A KEGG organism pathway
Organism: Thermacetogenium phaeum (Prokaryotes > Bacteria > Clostridia > Thermacetogenium)
The steps and any description are KEGG's general ones. This genome's genes are matched to them by orthology.

## Reaction sequence 1
Step 1: L-Aspartate => Iminoaspartate. L-Aspartate + Oxygen <=> Iminoaspartate + Hydrogen peroxide (R00481, EC 1.4.3.16). Catalysed by L-aspartate oxidase: nadB (Tph_c26620).
Step 2: Iminoaspartate => Quinolinate. Quinolinate + 2 H2O + Orthophosphate <=> Iminoaspartate + Glycerone phosphate (R04292, EC 2.5.1.72). Catalysed by quinolinate synthase: nadA (Tph_c26630).
Step 3: Quinolinate => Nicotinate D-ribonucleotide. Nicotinate D-ribonucleotide + Diphosphate + CO2 <=> Quinolinate + 5-Phospho-alpha-D-ribose 1-diphosphate (R03348, EC 2.4.2.19). Catalysed by nicotinate-nucleotide pyrophosphorylase (carboxylating): nadC (Tph_c26610).
Step 4: Nicotinate D-ribonucleotide => Deamino-NAD+. ATP + Nicotinate D-ribonucleotide <=> Diphosphate + Deamino-NAD+ (R03005, EC 2.7.7.18). Catalysed by nicotinate-nucleotide adenylyltransferase: nadD (Tph_c21540).
Step 5: Deamino-NAD+ => NAD+. ATP + Deamino-NAD+ + Ammonia <=> AMP + Diphosphate + NAD+ (R00189, EC 6.3.1.5). Catalysed by NAD+ synthase: nadE2 (Tph_c18130), nadE3 (Tph_c29040). Alternatively: ATP + Deamino-NAD+ + L-Glutamine + H2O <=> AMP + Diphosphate + NAD+ + L-Glutamate (R00257, EC 6.3.5.1). Catalysed by NAD+ synthase (glutamine-hydrolysing): nadE1 (Tph_c08610).

## Reaction sequence 2
Step 1: UMP <=> UDP. ATP + UMP <=> ADP + UDP (R00158, EC 2.7.4.22). Catalysed by uridylate kinase: pyrH (Tph_c11160).
Step 2: UDP <=> UTP. ATP + UDP <=> ADP + UTP (R00156, EC 2.7.4.6). Catalysed by nucleoside-diphosphate kinase: ndk (Tph_c26800).
Step 3: UTP => CTP. ATP + UTP + Ammonia <=> ADP + Orthophosphate + CTP (R00571, EC 6.3.4.2). Catalysed by CTP synthase: pyrG (Tph_c27870). Alternatively: ATP + UTP + L-Glutamine + H2O <=> ADP + Orthophosphate + CTP + L-Glutamate (R00573, EC 6.3.4.2). Catalysed by CTP synthase: pyrG.
Step 4: CTP <=> CDP. ATP + CDP <=> ADP + CTP (R00570, EC 2.7.4.6). Catalysed by nucleoside-diphosphate kinase: ndk.

## Reaction sequence 3
Step 1: Pantothenate => D-4'-Phosphopantothenate. ATP + Pantothenate <=> ADP + D-4'-Phosphopantothenate (R03018, EC 2.7.1.33). Catalysed by type III pantothenate kinase: coaX (Tph_c26590).
Step 2: D-4'-Phosphopantothenate => (R)-4'-Phosphopantothenoyl-L-cysteine. CTP + D-4'-Phosphopantothenate + L-Cysteine <=> CMP + Diphosphate + (R)-4'-Phosphopantothenoyl-L-cysteine (R04231, EC 6.3.2.5). Catalysed by phosphopantothenoylcysteine decarboxylase / phosphopantothenate---cysteine ligase: coaBC (Tph_c14320).
Step 3: (R)-4'-Phosphopantothenoyl-L-cysteine => Pantetheine 4'-phosphate. (R)-4'-Phosphopantothenoyl-L-cysteine <=> Pantetheine 4'-phosphate + CO2 (R03269, EC 4.1.1.36). Catalysed by phosphopantothenoylcysteine decarboxylase / phosphopantothenate---cysteine ligase: coaBC.
Step 4: Pantetheine 4'-phosphate => Dephospho-CoA. ATP + Pantetheine 4'-phosphate <=> Diphosphate + Dephospho-CoA (R03035, EC 2.7.7.3). Catalysed by pantetheine-phosphate adenylyltransferase: coaD (Tph_c10050).
Step 5: Dephospho-CoA => CoA. ATP + Dephospho-CoA <=> ADP + CoA (R00130, EC 2.7.1.24). Catalysed by dephospho-CoA kinase: coaE (Tph_c18060).

## Reaction sequence 4
Step 1: IMP => N6-(1,2-Dicarboxyethyl)-AMP. GTP + IMP + L-Aspartate <=> GDP + Orthophosphate + N6-(1,2-Dicarboxyethyl)-AMP (R01135, EC 6.3.4.4). Catalysed by adenylosuccinate synthase: purA (Tph_c00890).
Step 2: N6-(1,2-Dicarboxyethyl)-AMP => AMP. N6-(1,2-Dicarboxyethyl)-AMP <=> Fumarate + AMP (R01083, EC 4.3.2.2). Catalysed by adenylosuccinate lyase: purB (Tph_c08430).
Step 3: AMP => ADP. ATP + AMP <=> 2 ADP (R00127, EC 2.7.4.3). Catalysed by adenylate kinase: adk (Tph_c25650).
Step 4: ADP => ATP. ATP + NDP <=> ADP + Nucleoside triphosphate (R00331, EC 2.7.4.6). Catalysed by nucleoside-diphosphate kinase: ndk.

## Reaction sequence 5
Step 1: Tetrahydrofolate => 5,10-Methylenetetrahydrofolate. 5,10-Methylenetetrahydrofolate + Glycine + H2O <=> Tetrahydrofolate + L-Serine (R00945, EC 2.1.2.1). Catalysed by glycine hydroxymethyltransferase: glyA1 (Tph_c27020), glyA2 (Tph_c27490).
Step 2: 5,10-Methylenetetrahydrofolate <=> 5,10-Methenyltetrahydrofolate. 5,10-Methylenetetrahydrofolate + NADP+ <=> 5,10-Methenyltetrahydrofolate + NADPH (R01220, EC 1.5.1.5). Catalysed by methylenetetrahydrofolate dehydrogenase (NADP+) / methenyltetrahydrofolate cyclohydrolase: folD1 (Tph_c16310), folD2 (Tph_c16320).
Step 3: 5,10-Methenyltetrahydrofolate <=> 10-Formyltetrahydrofolate. 5,10-Methenyltetrahydrofolate + H2O <=> 10-Formyltetrahydrofolate + H+ (R01655, EC 3.5.4.9). Catalysed by methylenetetrahydrofolate dehydrogenase (NADP+) / methenyltetrahydrofolate cyclohydrolase: folD1, folD2; methenyltetrahydrofolate cyclohydrolase: fcha (Tph_c20430).
Step 4: 10-Formyltetrahydrofolate => Tetrahydrofolate. Tetrahydrofolate + Formate + ATP <=> ADP + Orthophosphate + 10-Formyltetrahydrofolate (R00943, EC 6.3.4.3). Catalysed by formate--tetrahydrofolate ligase: fhs1 (Tph_c08280), fhs2 (Tph_c26780).

## Reaction sequence 6 (genes listed for only part of it)
Step 1: Uroporphyrinogen III => Precorrin 2. 2 S-Adenosyl-L-methionine + Uroporphyrinogen III <=> 2 S-Adenosyl-L-homocysteine + Precorrin 2 (R03194, EC 2.1.1.107). Catalysed by uroporphyrinogen III methyltransferase / synthase: hemD (Tph_c15320).
Step 2: Precorrin 2 => Sirohydrochlorin. Precorrin 2 + NAD+ <=> Sirohydrochlorin + NADH + H+ (R03947, EC 1.3.1.76). Catalysed by precorrin-2 dehydrogenase: cysG (Tph_c15350).
Step 3: Sirohydrochlorin => Cobalt-sirohydrochlorin. Reaction R05807. No gene is listed for this step.
Step 4: Cobalt-sirohydrochlorin => Cobalt-factor III. Cobalt-sirohydrochlorin + S-Adenosyl-L-methionine <=> Cobalt-factor III + S-Adenosyl-L-homocysteine (R05808, EC 2.1.1.151). Catalysed by precorrin-2/cobalt-factor-2 C20-methyltransferase: cbiL (Tph_c05240).
Step 5: Cobalt-factor III => Cobalt-precorrin 4. S-Adenosyl-L-methionine + Cobalt-factor III + Reduced acceptor <=> S-Adenosyl-L-homocysteine + Cobalt-precorrin 4 + Acceptor (R11580, EC 2.1.1.272). Catalysed by precorrin-3B C17-methyltransferase / cobalt-factor III methyltransferase: cbiH (Tph_c05270).
Step 6: Cobalt-precorrin 4 => Cobalt-precorrin 5A. Cobalt-precorrin 4 + S-Adenosyl-L-methionine <=> Cobalt-precorrin 5A + S-Adenosyl-L-homocysteine (R05810, EC 2.1.1.271). Catalysed by precorrin-4/cobalt-precorrin-4 C11-methyltransferase: cbiF (Tph_c05250).
Step 7: Cobalt-precorrin 5A => Cobalt-precorrin 5B. Cobalt-precorrin 5A + H2O <=> Cobalt-precorrin 5B + Acetaldehyde (R07772, EC 3.7.1.12). Catalysed by cobalt-precorrin 5A hydrolase: cbiG (Tph_c05260).
Step 8: Cobalt-precorrin 5B => Cobalt-precorrin 6. Cobalt-precorrin 5B + S-Adenosyl-L-methionine <=> Cobalt-precorrin 6 + S-Adenosyl-L-homocysteine (R07773, EC 2.1.1.195). Catalysed by cobalt-precorrin-5B (C1)-methyltransferase: cbiD (Tph_c05220).
Step 9: Cobalt-precorrin 6 => Cobalt-dihydro-precorrin 6. Cobalt-precorrin 6 + NADH + H+ <=> Cobalt-dihydro-precorrin 6 + NAD+ (R05812, EC 1.3.1.106). Catalysed by precorrin-6A/cobalt-precorrin-6A reductase: cbiJ (Tph_c05280).
Step 10: Cobalt-dihydro-precorrin 6 => Cobalt-precorrin 7. Cobalt-dihydro-precorrin 6 + S-Adenosyl-L-methionine <=> Cobalt-precorrin 7 + S-Adenosyl-L-homocysteine + CO2 (R07774, EC 2.1.1.196). Catalysed by precorrin-6B C5,15-methyltransferase / cobalt-precorrin-6B C5,C15-methyltransferase: cbiT (Tph_c05230).
Step 11: Cobalt-precorrin 7 => Cobalt-precorrin 8. Cobalt-precorrin 7 + S-Adenosyl-L-methionine <=> Cobalt-precorrin 8 + S-Adenosyl-L-homocysteine (R07775, EC 2.1.1.289). Catalysed by precorrin-6B C5,15-methyltransferase / cobalt-precorrin-6B C5,C15-methyltransferase: cbiT.
Step 12: Cobalt-precorrin 8 <=> Cobyrinate (R05814, EC 5.4.99.60). Catalysed by precorrin-8X/cobalt-precorrin-8 methylmutase: cobH (Tph_c05290).
Step 13: Cobyrinate => Cob(II)yrinate a,c diamide. Cobyrinate + 2 L-Glutamine + 2 ATP + 2 H2O <=> Cob(II)yrinate a,c diamide + 2 L-Glutamate + 2 ADP + 2 Orthophosphate (R05815, EC 6.3.5.11). Catalysed by cobyrinic acid a,c-diamide synthase: cobB (Tph_c08600).

## Reaction sequence 7 (genes listed for only part of it)
Step 1: Cob(II)yrinate a,c diamide => Adenosyl cobyrinate a,c diamide. 2 ATP + 2 Cob(II)yrinate a,c diamide + [Reduced NADPH---hemoprotein reductase] <=> 2 Triphosphate + 2 Adenosyl cobyrinate a,c diamide + [Oxidized NADPH---hemoprotein reductase] (R12184, EC 2.5.1.17). Catalysed by cob(I)alamin adenosyltransferase: cobO1 (Tph_c03480), cobO2 (Tph_c15790).
Step 2: Adenosyl cobyrinate a,c diamide => Adenosyl cobyrinate hexaamide. Adenosyl cobyrinate a,c diamide + 4 L-Glutamine + 4 ATP + 4 H2O <=> Adenosyl cobyrinate hexaamide + 4 L-Glutamate + 4 Orthophosphate + 4 ADP (R05225, EC 6.3.5.10). Catalysed by adenosylcobyric acid synthase: cobQ (Tph_c05300).
Step 3: Adenosyl cobyrinate hexaamide => Adenosyl cobinamide. ATP + Adenosyl cobyrinate hexaamide + (R)-1-Aminopropan-2-ol <=> ADP + Orthophosphate + Adenosyl cobinamide (R07302, EC 6.3.1.10). Catalysed by adenosylcobinamide-phosphate synthase: cobD1 (Tph_c05140).
Step 4: Adenosyl cobinamide => Adenosyl cobinamide phosphate. Adenosyl cobinamide + ATP <=> Adenosyl cobinamide phosphate + ADP (R05221, EC 2.7.1.156). Catalysed by adenosylcobinamide kinase / adenosylcobinamide-phosphate guanylyltransferase: cobU (Tph_c11690). Alternatively: Adenosyl cobinamide + GTP <=> Adenosyl cobinamide phosphate + GDP (R06558, EC 2.7.1.156). Catalysed by adenosylcobinamide kinase / adenosylcobinamide-phosphate guanylyltransferase: cobU.
- Alternative to steps 3-4: Adenosyl cobyrinate hexaamide => Adenosyl cobinamide phosphate. Adenosyl cobyrinate hexaamide + D-1-Aminopropan-2-ol O-phosphate + ATP <=> Adenosyl cobinamide phosphate + ADP + Orthophosphate (R06529, EC 6.3.1.10). Catalysed by adenosylcobinamide-phosphate synthase: cobD1.
Step 5: Adenosyl cobinamide phosphate => Adenosine-GDP-cobinamide. Adenosyl cobinamide phosphate + GTP <=> Adenosine-GDP-cobinamide + Diphosphate (R05222, EC 2.7.7.62). Catalysed by adenosylcobinamide kinase / adenosylcobinamide-phosphate guanylyltransferase: cobU.
Step 6: New starting compound: Dimethylbenzimidazole => N1-(5-Phospho-alpha-D-ribosyl)-5,6-dimethylbenzimidazole. Nicotinate D-ribonucleotide + Dimethylbenzimidazole <=> Nicotinate + N1-(5-Phospho-alpha-D-ribosyl)-5,6-dimethylbenzimidazole + H+ (R04148, EC 2.4.2.21). Catalysed by nicotinate-nucleotide--dimethylbenzimidazole phosphoribosyltransferase: cobT1 (Tph_c05600), cobT2 (Tph_c12430).
Step 7: N1-(5-Phospho-alpha-D-ribosyl)-5,6-dimethylbenzimidazole => alpha-Ribazole. Reaction R04594. No gene is listed for this step.
Step 8: Adenosine-GDP-cobinamide + alpha-Ribazole => Cobamide coenzyme. Cobamide coenzyme + GMP <=> Adenosine-GDP-cobinamide + alpha-Ribazole (R05223, EC 2.7.8.26). Catalysed by adenosylcobinamide-GDP ribazoletransferase: cobS (Tph_c11700).

## Reaction sequence 8 (genes listed for only part of it)
Step 1: Uroporphyrinogen III => Precorrin 2. Reaction R03194 (hemD), as in step 1 of reaction sequence 6.
Step 2: Precorrin 2 => Precorrin 3A. S-Adenosyl-L-methionine + Precorrin 2 <=> S-Adenosyl-L-homocysteine + Precorrin 3A + H+ (R03948, EC 2.1.1.130). Catalysed by precorrin-2/cobalt-factor-2 C20-methyltransferase: cbiL.
Step 3: Precorrin 3A => Precorrin 3B. Reaction R05217. No gene is listed for this step.
Step 4: Precorrin 3B => Precorrin 4. S-Adenosyl-L-methionine + Precorrin 3B <=> S-Adenosyl-L-homocysteine + Precorrin 4 (R05180, EC 2.1.1.131). Catalysed by precorrin-3B C17-methyltransferase / cobalt-factor III methyltransferase: cbiH.
Step 5: Precorrin 4 => Precorrin 5. S-Adenosyl-L-methionine + Precorrin 4 <=> S-Adenosyl-L-homocysteine + Precorrin 5 (R05181, EC 2.1.1.133). Catalysed by precorrin-4/cobalt-precorrin-4 C11-methyltransferase: cbiF.
Step 6: Precorrin 5 => Precorrin 6X. Reaction R05219. No gene is listed for this step.
Step 7: Precorrin 6X => Precorrin 6Y. Precorrin 6Y + NADP+ <=> Precorrin 6X + NADPH + H+ (R05150, EC 1.3.1.54). Catalysed by precorrin-6A/cobalt-precorrin-6A reductase: cbiJ.
Step 8: Precorrin 6Y => Precorrin 8X. 2 S-Adenosyl-L-methionine + Precorrin 6Y <=> 2 S-Adenosyl-L-homocysteine + Precorrin 8X + CO2 (R05149, EC 2.1.1.132). Catalysed by precorrin-6B C5,15-methyltransferase / cobalt-precorrin-6B C5,C15-methyltransferase: cbiT.
Step 9: Precorrin 8X <=> Hydrogenobyrinate (R05177, EC 5.4.99.61). Catalysed by precorrin-8X/cobalt-precorrin-8 methylmutase: cobH.
Step 10: Hydrogenobyrinate => Hydrogenobyrinate a,c diamide. Hydrogenobyrinate + 2 L-Glutamine + 2 ATP + 2 H2O <=> Hydrogenobyrinate a,c diamide + 2 Orthophosphate + 2 L-Glutamate + 2 ADP (R05224, EC 6.3.5.9). Catalysed by cobyrinic acid a,c-diamide synthase: cobB.
Step 11: Hydrogenobyrinate a,c diamide => Cob(II)yrinate a,c diamide. Hydrogenobyrinate a,c diamide + Cobalt ion + ATP + H2O <=> Cob(II)yrinate a,c diamide + Orthophosphate + ADP + H+ (R05227, EC 6.6.1.2). Catalysed by cobaltochelatase CobN: cobN (Tph_c03440).

## Reaction sequence 9 (genes listed for only part of it)
Step 1: GTP => 2,5-Diamino-6-(5-phospho-D-ribosylamino)pyrimidin-4(3H)-one. GTP + 4 H2O <=> Formate + 2,5-Diamino-6-(5-phospho-D-ribosylamino)pyrimidin-4(3H)-one + 2 Orthophosphate (R00425, EC 3.5.4.25). Catalysed by 3,4-dihydroxy 2-butanone 4-phosphate synthase / GTP cyclohydrolase II: ribBA (Tph_c14030).
Step 2: 2,5-Diamino-6-(5-phospho-D-ribosylamino)pyrimidin-4(3H)-one => 5-Amino-6-(5'-phosphoribosylamino)uracil. 2,5-Diamino-6-(5-phospho-D-ribosylamino)pyrimidin-4(3H)-one + H2O <=> 5-Amino-6-(5'-phosphoribosylamino)uracil + Ammonia (R03459, EC 3.5.4.26). Catalysed by diaminohydroxyphosphoribosylaminopyrimidine deaminase / 5-amino-6-(5-phosphoribosylamino)uracil reductase: ribD (Tph_c14050).
Step 3: 5-Amino-6-(5'-phosphoribosylamino)uracil => 5-Amino-6-(5'-phospho-D-ribitylamino)uracil. 5-Amino-6-(5'-phospho-D-ribitylamino)uracil + NADP+ <=> 5-Amino-6-(5'-phosphoribosylamino)uracil + NADPH + H+ (R03458, EC 1.1.1.193). Catalysed by diaminohydroxyphosphoribosylaminopyrimidine deaminase / 5-amino-6-(5-phosphoribosylamino)uracil reductase: ribD.
Step 4: 5-Amino-6-(5'-phospho-D-ribitylamino)uracil => 5-Amino-6-(1-D-ribitylamino)uracil. Reaction R07280. No gene is listed for this step.
Step 5: New starting compound: D-Ribulose 5-phosphate => L-3,4-Dihydroxybutan-2-one 4-phosphate. D-Ribulose 5-phosphate <=> L-3,4-Dihydroxybutan-2-one 4-phosphate + Formate (R07281, EC 4.1.99.12). Catalysed by 3,4-dihydroxy 2-butanone 4-phosphate synthase / GTP cyclohydrolase II: ribBA.
Step 6: 5-Amino-6-(1-D-ribitylamino)uracil + L-3,4-Dihydroxybutan-2-one 4-phosphate => 6,7-Dimethyl-8-(D-ribityl)lumazine. 5-Amino-6-(1-D-ribitylamino)uracil + L-3,4-Dihydroxybutan-2-one 4-phosphate <=> 6,7-Dimethyl-8-(D-ribityl)lumazine + 2 H2O + Orthophosphate (R04457, EC 2.5.1.78). Catalysed by 6,7-dimethyl-8-ribityllumazine synthase: ribH (Tph_c14020).
Step 7: 6,7-Dimethyl-8-(D-ribityl)lumazine => Riboflavin. 2 6,7-Dimethyl-8-(D-ribityl)lumazine <=> Riboflavin + 5-Amino-6-(1-D-ribitylamino)uracil (R00066, EC 2.5.1.9). Catalysed by riboflavin synthase: ribE (Tph_c14040).
Step 8: Riboflavin => FMN. ATP + Riboflavin <=> ADP + FMN (R00549, EC 2.7.1.26). Catalysed by riboflavin kinase / FMN adenylyltransferase: ribF (Tph_c11350).
Step 9: FMN => FAD. ATP + FMN <=> Diphosphate + FAD (R00161, EC 2.7.7.2). Catalysed by riboflavin kinase / FMN adenylyltransferase: ribF.

## Reaction sequence 10 (genes listed for only part of it)
Step 1: L-Glutamyl-tRNA(Glu) => (S)-4-Amino-5-oxopentanoate. L-Glutamyl-tRNA(Glu) + NADPH + H+ <=> (S)-4-Amino-5-oxopentanoate + tRNA(Glu) + NADP+ (R04109, EC 1.2.1.70). Catalysed by glutamyl-tRNA reductase: hemA (Tph_c15340).
Step 2: (S)-4-Amino-5-oxopentanoate => 5-Aminolevulinate. 5-Aminolevulinate <=> (S)-4-Amino-5-oxopentanoate (R02272, EC 5.4.3.8). Catalysed by glutamate-1-semialdehyde 2,1-aminomutase: hemL (Tph_c15270).
Step 3: 5-Aminolevulinate => Porphobilinogen. 2 5-Aminolevulinate <=> Porphobilinogen + 2 H2O (R00036, EC 4.2.1.24). Catalysed by porphobilinogen synthase: hemB (Tph_c15300).
Step 4: Porphobilinogen => Hydroxymethylbilane. 4 Porphobilinogen + H2O <=> Hydroxymethylbilane + 4 Ammonia (R00084, EC 2.5.1.61). Catalysed by hydroxymethylbilane synthase: hemC (Tph_c15330).
Step 5: Hydroxymethylbilane => Uroporphyrinogen III. Hydroxymethylbilane <=> Uroporphyrinogen III + H2O (R03165, EC 4.2.1.75). Catalysed by uroporphyrinogen III methyltransferase / synthase: hemD.
Step 6: Uroporphyrinogen III => Precorrin 2. Reaction R03194 (hemD), as in step 1 of reaction sequence 6.
Step 7: Precorrin 2 => Sirohydrochlorin. Reaction R03947 (cysG), as in step 2 of reaction sequence 6.
Step 8: Sirohydrochlorin => Siroheme. Reaction R02864. No gene is listed for this step.

## Reaction sequence 11 (genes listed for only part of it)
Step 1: Sulfur-carrier protein => Adenylyl-[sulfur-carrier protein]. Sulfur-carrier protein + ATP <=> Adenylyl-[sulfur-carrier protein] + Diphosphate (R07459, EC 2.7.7.73). Catalysed by sulfur carrier protein ThiS adenylyltransferase: thiF (Tph_c17850).
Step 2: Adenylyl-[sulfur-carrier protein] => Thiocarboxy-[sulfur-carrier protein]. Reaction R07461. No gene is listed for this step.
Step 3: New starting compound: L-Tyrosine => Iminoglycine. L-Tyrosine + S-Adenosyl-L-methionine + Reduced acceptor <=> Iminoglycine + 4-Cresol + 5'-Deoxyadenosine + L-Methionine + Acceptor (R10246, EC 4.1.99.19). Catalysed by 2-iminoacetate synthase: thiH (Tph_c17860).
Step 4: 1-Deoxy-D-xylulose 5-phosphate + Iminoglycine + Thiocarboxy-[sulfur-carrier protein] => 2-[(2R,5Z)-2-Carboxy-4-methylthiazol-5(2H)-ylidene]ethyl phosphate. 1-Deoxy-D-xylulose 5-phosphate + Iminoglycine + Thiocarboxy-[sulfur-carrier protein] <=> 2-[(2R,5Z)-2-Carboxy-4-methylthiazol-5(2H)-ylidene]ethyl phosphate + Sulfur-carrier protein + 2 H2O (R10247, EC 2.8.1.10). Catalysed by thiazole synthase: thiG (Tph_c17870).
Step 5: 2-[(2R,5Z)-2-Carboxy-4-methylthiazol-5(2H)-ylidene]ethyl phosphate => 2-(2-Carboxy-4-methylthiazol-5-yl)ethyl phosphate. Reaction R09977. No gene is listed for this step.
Step 6: New starting compound: Aminoimidazole ribotide => 4-Amino-2-methyl-5-(phosphooxymethyl)pyrimidine. Aminoimidazole ribotide + S-Adenosyl-L-methionine <=> 4-Amino-2-methyl-5-(phosphooxymethyl)pyrimidine + 5'-Deoxyadenosine + L-Methionine + Formate + CO (R03472, EC 4.1.99.17). Catalysed by phosphomethylpyrimidine synthase: thiC1 (Tph_c17830).
Step 7: 4-Amino-2-methyl-5-(phosphooxymethyl)pyrimidine => 4-Amino-5-hydroxymethyl-2-methylpyrimidine diphosphate. ATP + 4-Amino-2-methyl-5-(phosphooxymethyl)pyrimidine <=> ADP + 4-Amino-5-hydroxymethyl-2-methylpyrimidine diphosphate (R04509, EC 2.7.4.7). Catalysed by hydroxymethylpyrimidine/phosphomethylpyrimidine kinase: thiD (Tph_c17810).
Step 8: 4-Amino-5-hydroxymethyl-2-methylpyrimidine diphosphate + 2-(2-Carboxy-4-methylthiazol-5-yl)ethyl phosphate => Thiamin monophosphate. 4-Amino-5-hydroxymethyl-2-methylpyrimidine diphosphate + 2-(2-Carboxy-4-methylthiazol-5-yl)ethyl phosphate <=> Thiamin monophosphate + Diphosphate + CO2 (R10712, EC 2.5.1.3). Catalysed by thiamine-phosphate pyrophosphorylase: thiE1 (Tph_c17780), thiE2 (Tph_c17840).
Step 9: Thiamin monophosphate => Thiamin diphosphate. Reaction R00617. No gene is listed for this step.

## Reaction sequence 12
Step 1: L-Glutamine => Carbamoyl phosphate. 2 ATP + L-Glutamine + HCO3- + H2O <=> 2 ADP + Orthophosphate + L-Glutamate + Carbamoyl phosphate (R00575, EC 6.3.5.5). Catalysed by carbamoyl-phosphate synthase large subunit: carb (Tph_c14450); carbamoyl-phosphate synthase small subunit: carA (Tph_c14460).
Step 2: Carbamoyl phosphate => N-Carbamoyl-L-aspartate. Carbamoyl phosphate + L-Aspartate <=> Orthophosphate + N-Carbamoyl-L-aspartate (R01397, EC 2.1.3.2). Catalysed by aspartate carbamoyltransferase catalytic subunit: pyrB (Tph_c14480).
Step 3: N-Carbamoyl-L-aspartate => (S)-Dihydroorotate. (S)-Dihydroorotate + H2O <=> N-Carbamoyl-L-aspartate (R01993, EC 3.5.2.3). Catalysed by dihydroorotase: pyrC (Tph_c14470).
Step 4: (S)-Dihydroorotate => Orotate. (S)-Dihydroorotate + NAD+ <=> Orotate + H+ + NADH (R01869, EC 1.3.1.14). Catalysed by dihydroorotate dehydrogenase electron transfer subunit: pyrK (Tph_c14440); dihydroorotate dehydrogenase (NAD+) catalytic subunit: pyrD1 (Tph_c14430).
Step 5: Orotate + 5-Phospho-alpha-D-ribose 1-diphosphate => Orotidine 5'-phosphate. Orotidine 5'-phosphate + Diphosphate <=> Orotate + 5-Phospho-alpha-D-ribose 1-diphosphate (R01870, EC 2.4.2.10). Catalysed by orotate phosphoribosyltransferase: pyrE (Tph_c14410).
Step 6: Orotidine 5'-phosphate => UMP. Orotidine 5'-phosphate <=> UMP + CO2 (R00965, EC 4.1.1.23). Catalysed by orotidine-5'-phosphate decarboxylase: pyrF (Tph_c14420).

## Reaction sequence 13 (genes listed for only part of it)
Step 1: Malonyl-[acyl-carrier protein] => Malonyl-[acp] methyl ester. Reaction R09543. No gene is listed for this step.
Step 2: Malonyl-[acp] methyl ester => 3-Ketoglutaryl-[acp] methyl ester. Malonyl-[acp] methyl ester + Malonyl-[acyl-carrier protein] <=> 3-Ketoglutaryl-[acp] methyl ester + CO2 + Acyl-carrier protein (R10115, EC 2.3.1.179). Catalysed by 3-oxoacyl-[acyl-carrier-protein] synthase II: fabF (Tph_c13720).
Step 3: 3-Ketoglutaryl-[acp] methyl ester => 3-Hydroxyglutaryl-[acp] methyl ester. 3-Ketoglutaryl-[acp] methyl ester + NADPH + H+ <=> 3-Hydroxyglutaryl-[acp] methyl ester + NADP+ (R10116, EC 1.1.1.100). Catalysed by 3-oxoacyl-[acyl-carrier protein] reductase: fabG (Tph_c13730).
Step 4: 3-Hydroxyglutaryl-[acp] methyl ester => Enoylglutaryl-[acp] methyl ester. 3-Hydroxyglutaryl-[acp] methyl ester <=> Enoylglutaryl-[acp] methyl ester + H2O (R10117, EC 4.2.1.59). Catalysed by 3-hydroxyacyl-[acyl-carrier-protein] dehydratase: fabZ (Tph_c13710).
Step 5: Enoylglutaryl-[acp] methyl ester => Glutaryl-[acp] methyl ester. Reaction R10118. No gene is listed for this step.
Step 6: Glutaryl-[acp] methyl ester => 3-Ketopimeloyl-[acp] methyl ester. Glutaryl-[acp] methyl ester + Malonyl-[acyl-carrier protein] <=> 3-Ketopimeloyl-[acp] methyl ester + CO2 + Acyl-carrier protein (R10119, EC 2.3.1.179). Catalysed by 3-oxoacyl-[acyl-carrier-protein] synthase II: fabF.
Step 7: 3-Ketopimeloyl-[acp] methyl ester => 3-Hydroxypimeloyl-[acp] methyl ester. 3-Ketopimeloyl-[acp] methyl ester + NADPH + H+ <=> 3-Hydroxypimeloyl-[acp] methyl ester + NADP+ (R10120, EC 1.1.1.100). Catalysed by 3-oxoacyl-[acyl-carrier protein] reductase: fabG.
Step 8: 3-Hydroxypimeloyl-[acp] methyl ester => Enoylpimeloyl-[acp] methyl ester. 3-Hydroxypimeloyl-[acp] methyl ester <=> Enoylpimeloyl-[acp] methyl ester + H2O (R10121, EC 4.2.1.59). Catalysed by 3-hydroxyacyl-[acyl-carrier-protein] dehydratase: fabZ.
Step 9: Enoylpimeloyl-[acp] methyl ester => Pimeloyl-[acyl-carrier protein] methyl ester. Reaction R10122. No gene is listed for this step.
Step 10: Pimeloyl-[acyl-carrier protein] methyl ester => Pimeloyl-[acyl-carrier protein]. Reaction R09725. No gene is listed for this step.

## Reaction sequence 14 (genes listed for only part of it)
Step 1: L-Valine <=> 3-Methyl-2-oxobutanoic acid. L-Valine + 2-Oxoglutarate <=> 3-Methyl-2-oxobutanoic acid + L-Glutamate (R01214, EC 2.6.1.42). Catalysed by branched-chain amino acid aminotransferase: ilvE1 (Tph_c19890), ilvE2 (Tph_c20540).
Step 2: 3-Methyl-2-oxobutanoic acid => 2-Dehydropantoate. 5,10-Methylenetetrahydrofolate + 3-Methyl-2-oxobutanoic acid + H2O <=> Tetrahydrofolate + 2-Dehydropantoate (R01226, EC 2.1.2.11). Catalysed by 3-methyl-2-oxobutanoate hydroxymethyltransferase: panB (Tph_c26720).
Step 3: 2-Dehydropantoate => (R)-Pantoate. Reaction R02472. No gene is listed for this step.
Step 4: New starting compound: L-Aspartate => beta-Alanine. L-Aspartate <=> beta-Alanine + CO2 (R00489, EC 4.1.1.11). Catalysed by aspartate 1-decarboxylase: panD (Tph_c26700).
Step 5: (R)-Pantoate + beta-Alanine => Pantothenate. ATP + (R)-Pantoate + beta-Alanine <=> AMP + Diphosphate + Pantothenate (R02473, EC 6.3.2.1). Catalysed by pantoate--beta-alanine ligase: panC (Tph_c26710).

## Further reactions
- L-Glutamate => L-Glutamyl-tRNA(Glu). tRNA(Glu) + L-Glutamate + ATP <=> L-Glutamyl-tRNA(Glu) + Diphosphate + AMP (R05578, EC 6.1.1.24). Catalysed by nondiscriminating glutamyl-tRNA synthetase: gltX (Tph_c17650).
- 4-Hydroxybenzoate + all-trans-Polyprenyl diphosphate => 4-Hydroxy-3-polyprenylbenzoate. all-trans-Polyprenyl diphosphate + 4-Hydroxybenzoate <=> 4-Hydroxy-3-polyprenylbenzoate + Diphosphate (R05000, EC 2.5.1.39). Catalysed by 4-hydroxybenzoate polyprenyltransferase: ubiA2 (Tph_c22310).
- 4-Hydroxy-3-polyprenylbenzoate => 2-Polyprenylphenol. 2-Polyprenylphenol + CO2 <=> 4-Hydroxy-3-polyprenylbenzoate (R04985, EC 4.1.1.98). Catalysed by 4-hydroxy-3-polyprenylbenzoate decarboxylase: ubiD1 (Tph_c15450); flavin prenyltransferase: Tph_c15440, ubiX (Tph_c23880).
- 7,8-Dihydroneopterin => 6-(Hydroxymethyl)-7,8-dihydropterin. 7,8-Dihydroneopterin <=> Glycolaldehyde + 6-(Hydroxymethyl)-7,8-dihydropterin (R03504, EC 4.1.2.25). Catalysed by 7,8-dihydroneopterin aldolase/epimerase/oxygenase: folB (Tph_c26750).
- 6-(Hydroxymethyl)-7,8-dihydropterin => Dihydropteroate. 6-(Hydroxymethyl)-7,8-dihydropterin + 4-Aminobenzoate <=> Dihydropteroate + H2O (R03066, EC 2.5.1.15). Catalysed by dihydropteroate synthase: Tph_c26760.
- 6-Hydroxymethyl-7,8-dihydropterin diphosphate => Dihydropteroate. 6-Hydroxymethyl-7,8-dihydropterin diphosphate + 4-Aminobenzoate <=> Diphosphate + Dihydropteroate (R03067, EC 2.5.1.15). Catalysed by dihydropteroate synthase: Tph_c26760.
- Dihydropteroate => Dihydrofolate. ATP + Dihydropteroate + L-Glutamate <=> ADP + Orthophosphate + Dihydrofolate (R02237, EC 6.3.2.12, 6.3.2.17). Catalysed by dihydrofolate synthase / folylpolyglutamate synthase: folC (Tph_c05920).
- D-Glucose 1-phosphate => UDP-glucose. UTP + D-Glucose 1-phosphate <=> Diphosphate + UDP-glucose (R00289, EC 2.7.7.9). Catalysed by UTP--glucose-1-phosphate uridylyltransferase: gtaB (Tph_c05330).
- UDP-glucose => UDP-glucuronate. UDP-glucose + H2O + 2 NAD+ <=> UDP-glucuronate + 2 NADH + 2 H+ (R00286, EC 1.1.1.22). Catalysed by UDPglucose 6-dehydrogenase: tuaD (Tph_c02690).
- Thiamine => Thiamin diphosphate. ATP + Thiamine <=> AMP + Thiamin diphosphate (R00619, EC 2.7.6.2). Catalysed by thiamine pyrophosphokinase: thiN2 (Tph_c17760).
- Dethiobiotin => Biotin. Dethiobiotin + Sulfur donor + 2 S-Adenosyl-L-methionine + 2 e- + 2 H+ <=> Biotin + 2 L-Methionine + 2 5'-Deoxyadenosine (R01078, EC 2.8.1.6). Catalysed by biotin synthase: Tph_c01230.
- (2R)-O-Phospho-3-sulfolactate => (2R)-3-Sulfolactate. (2R)-O-Phospho-3-sulfolactate + H2O <=> (2R)-3-Sulfolactate + Orthophosphate (R05789, EC 3.1.3.71). Catalysed by 2-phosphosulfolactate phosphatase: comB (Tph_c04500).
- GTP => (8S)-3',8-Cyclo-7,8-dihydroguanosine 5'-triphosphate. GTP + S-Adenosyl-L-methionine + Reduced acceptor <=> (8S)-3',8-Cyclo-7,8-dihydroguanosine 5'-triphosphate + 5'-Deoxyadenosine + L-Methionine + Acceptor (R09394, EC 4.1.99.22). Catalysed by GTP 3',8-cyclase: moaA1 (Tph_c01580), moaA2 (Tph_c08330).
- (8S)-3',8-Cyclo-7,8-dihydroguanosine 5'-triphosphate => Precursor Z. (8S)-3',8-Cyclo-7,8-dihydroguanosine 5'-triphosphate + H2O <=> Precursor Z + Diphosphate (R11372, EC 4.6.1.17). Catalysed by cyclic pyranopterin monophosphate synthase: moaC1 (Tph_c01630), moaC2 (Tph_c08340).
- Adenylated molybdopterin => Molybdoenzyme molybdenum cofactor. Adenylated molybdopterin + Molybdate <=> Molybdoenzyme molybdenum cofactor + AMP + H2O (R09735, EC 2.10.1.1). Catalysed by molybdopterin molybdotransferase: moeA1 (Tph_c01510), moeA2 (Tph_c01770), moeA3 (Tph_c08310), moeA4 (Tph_c08320), moeA5 (Tph_c27310).
- 3-Aminopropanal => beta-Alanine. 3-Aminopropanal + NAD+ + H2O <=> beta-Alanine + NADH + H+ (R00904, EC 1.2.1.3). Catalysed by aldehyde dehydrogenase (NAD+): aldA (Tph_c21630).
- 12,18-Didecarboxysiroheme <=> Fe-coproporphyrin III (R12001). Catalysed by Fe-coproporphyrin III synthase: pqqE1 (Tph_c15310).
- D-Ribose 5-phosphate + D-Glyceraldehyde 3-phosphate + L-Glutamine => Pyridoxal phosphate. D-Ribose 5-phosphate + D-Glyceraldehyde 3-phosphate + L-Glutamine <=> Pyridoxal phosphate + L-Glutamate + 3 H2O + Orthophosphate (R10089, EC 4.3.3.6). Catalysed by pyridoxal 5'-phosphate synthase pdxS subunit: pdxS (Tph_c00140); pyridoxal 5'-phosphate synthase pdxT subunit: pdxT (Tph_c00150).
- Chorismate => 4-Amino-4-deoxychorismate. Chorismate + L-Glutamine <=> 4-Amino-4-deoxychorismate + L-Glutamate (R01716, EC 2.6.1.85). Catalysed by para-aminobenzoate synthetase component II: pabA (Tph_c20560); para-aminobenzoate synthetase component I: pabB (Tph_c20550).
- Phylloquinone => Phylloquinol. Phylloquinone + NADH + H+ <=> Phylloquinol + NAD+ (R03816, EC 1.6.5.2). Catalysed by NAD(P)H dehydrogenase (quinone): Tph_c13230.
- GTP => 7,8-Dihydroneopterin 3'-triphosphate. GTP + H2O <=> 7,8-Dihydroneopterin 3'-triphosphate + Formate (R00424, EC 3.5.4.16). Catalysed by GTP cyclohydrolase IA: folE (Tph_c14930).
- 4-Methyl-5-(2-phosphooxyethyl)thiazole + 4-Amino-5-hydroxymethyl-2-methylpyrimidine diphosphate => Thiamin monophosphate. 4-Amino-5-hydroxymethyl-2-methylpyrimidine diphosphate + 4-Methyl-5-(2-phosphooxyethyl)thiazole <=> Diphosphate + Thiamin monophosphate (R03223, EC 2.5.1.3). Catalysed by thiamine-phosphate pyrophosphorylase: thiE1, thiE2.
- Menaquinone => Menaquinol. Menaquinone + H+ + NADH <=> Menaquinol + NAD+ (R02964, EC 1.6.5.2). Catalysed by NAD(P)H dehydrogenase (quinone): Tph_c13230.
- NAD+ => NADP+. ATP + NAD+ <=> ADP + NADP+ (R00104, EC 2.7.1.23). Catalysed by NAD+ kinase: ppnK1 (Tph_c16240), ppnK2 (Tph_c21650).
- 6-Hydroxymethyl-7,8-dihydropterin diphosphate => N-[(7,8-Dihydropterin-6-yl)methyl]-4-(beta-D-ribofuranosyl)aniline 5'-phosphate. 6-Hydroxymethyl-7,8-dihydropterin diphosphate + 4-(beta-D-Ribofuranosyl)aniline 5'-phosphate <=> N-[(7,8-Dihydropterin-6-yl)methyl]-4-(beta-D-ribofuranosyl)aniline 5'-phosphate + Diphosphate (R10339, EC 2.5.1.105). Catalysed by 7,8-dihydropterin-6-yl-methyl-4-(beta-D-ribofuranosyl)aminobenzene 5'-phosphate synthase: Tph_c22580.
- Tetrahydrofolate <=> THF-L-glutamate. ATP + Tetrahydrofolate + L-Glutamate <=> ADP + Orthophosphate + THF-L-glutamate (R00942, EC 6.3.2.17). Catalysed by dihydrofolate synthase / folylpolyglutamate synthase: folC.
- UDP-glucuronate <=> UDP-D-galacturonate (R01385, EC 5.1.3.6). Catalysed by UDP-glucuronate 4-epimerase: Tph_c02700.
- 4-Amino-5-hydroxymethyl-2-methylpyrimidine => 4-Amino-2-methyl-5-(phosphooxymethyl)pyrimidine. ATP + 4-Amino-5-hydroxymethyl-2-methylpyrimidine <=> ADP + 4-Amino-2-methyl-5-(phosphooxymethyl)pyrimidine (R03471, EC 2.7.1.49). Catalysed by hydroxymethylpyrimidine/phosphomethylpyrimidine kinase: thiD.
- 5-(2-Hydroxyethyl)-4-methylthiazole => 4-Methyl-5-(2-phosphooxyethyl)thiazole. ATP + 5-(2-Hydroxyethyl)-4-methylthiazole <=> ADP + 4-Methyl-5-(2-phosphooxyethyl)thiazole (R04448, EC 2.7.1.50). Catalysed by hydroxyethylthiazole kinase: thiM (Tph_c17790).
- Enzyme N6-(dihydrolipoyl)lysine <=> Enzyme N6-(lipoyl)lysine. Enzyme N6-(dihydrolipoyl)lysine + NAD+ <=> Enzyme N6-(lipoyl)lysine + NADH + H+ (R07618, EC 1.8.1.4). Catalysed by dihydrolipoyl dehydrogenase: lpd (Tph_c17180).
- L-Methionine => S-Adenosyl-L-methionine. Orthophosphate + Diphosphate + S-Adenosyl-L-methionine <=> ATP + L-Methionine + H2O (R00177, EC 2.5.1.6). Catalysed by S-adenosylmethionine synthetase: metK (Tph_c14310).
- Nicotinate => Nicotinate D-ribonucleotide. Nicotinate D-ribonucleotide + Diphosphate + ADP + Orthophosphate <=> Nicotinate + 5-Phospho-alpha-D-ribose 1-diphosphate + ATP + H2O + H+ (R01724, EC 6.3.4.21). Catalysed by nicotinate phosphoribosyltransferase: pncB (Tph_c18040).
- Cob(I)alamin => Cobamide coenzyme. ATP + Cob(I)alamin <=> Triphosphate + Cobamide coenzyme (R01492, EC 2.5.1.154, 2.5.1.17). Catalysed by ethanolamine utilization cobalamin adenosyltransferase: Tph_c06990; cob(I)alamin adenosyltransferase: cobO1, cobO2.
- L-Cysteine => [Enzyme]-S-sulfanylcysteine. [Enzyme]-cysteine + L-Cysteine <=> [Enzyme]-S-sulfanylcysteine + L-Alanine (R07460, EC 2.8.1.7). Catalysed by cysteine desulfurase: iscS1 (Tph_c17300), iscS2 (Tph_c19200).
- Octanoic acid => [Lipoyl-carrier protein E2]-N6-octanoyl-L-lysine. ATP + Octanoic acid + Lipoyl-carrier protein E2 <=> [Lipoyl-carrier protein E2]-N6-octanoyl-L-lysine + AMP + Diphosphate (R12429, EC 6.3.1.20). Catalysed by lipoate---protein ligase: lplA1 (Tph_c17170), lplA2 (Tph_c19490), Tph_c19540, Tph_c19560.
- THF-polyglutamate <=> THF-polyglutamate. ATP + THF-polyglutamate(n) + L-Glutamate <=> ADP + Orthophosphate + THF-polyglutamate(n+1) (R04241, EC 6.3.2.17). Catalysed by dihydrofolate synthase / folylpolyglutamate synthase: folC.

## Other genes on the map
- folK (Tph_c26740): 2-amino-4-hydroxy-6-hydroxymethyldihydropteridine pyrophosphokinase FolK [K00950; EC 2.7.6.3]

Name of this pathway: Biosynthesis of cofactors - Thermacetogenium phaeum
KEGG pathway tpz01240
Class: Pathway map

## Modules complete in this genome
- Adenine ribonucleotide biosynthesis, IMP => ADP,ATP (M00049)
- Pyrimidine ribonucleotide biosynthesis, UMP => UDP/UTP,CDP/CTP (M00052)
- C1-unit interconversion, prokaryotes (M00140)
- NAD biosynthesis, aspartate => quinolinate => NAD (M00115)
- Coenzyme A biosynthesis, pantothenate => CoA (M00120)
- Pyridoxal phosphate biosynthesis, R5P + glyceraldehyde-3P + glutamine => pyridoxal-P (M00916)
